# ABC transporters - Xanthomonas citri subsp. citri UI6
KEGG pathway xcj02010
Organism: Xanthomonas citri subsp. citri UI6 (Prokaryotes > Bacteria > other Gammaproteobacteria > Xanthomonas)
Genes are placed on KEGG's reference pathway by orthology. The organism may not use every step.
Class: Environmental Information Processing > Membrane transport

Interactions and regulation (reference wiring, genes placed by orthology)
- Sulfate/Thiosulfate is linked to the complex of J158_01143 [cysA] + J158_01142 [cysW] + J158_01141 [cysU] (relation type not given).
- Orthophosphate is linked to the complex of J158_01721 [pstB] + J158_01722 [pstA] + J158_01723 [pstC] + J158_01724 [pstS]/J158_01725 [pstS] (relation type not given).
- Lipopolysaccharide is linked to the complex of J158_03762 [wzt] + J158_03763 [wzm] (relation type not given).
- Alkanesulfonate is linked to the complex of J158_00952 [ssuB]/J158_00971 [ssuB]/J158_03359 [ssuB] + J158_00951 [ssuC]/J158_00972 [ssuC]/J158_03360 [ssuC] + J158_00953 [ssuA]/J158_00973 [ssuA]/J158_03361 [ssuA] (relation type not given).
- Sodium cation is linked to the complex of J158_04183 [natA] + J158_04182 [natB] (relation type not given).
- Fe3+ is linked to J158_03645 [afuA] (relation type not given).
- Molybdate is linked to the complex of J158_03523 [modC] + J158_03522 [modB] + J158_03521 [modA]/J158_03638 [modA] (relation type not given).
- Lipoprotein is linked to the complex of J158_02231 [lolD] + J158_02230 [lolC_E_F] (relation type not given).
- Putrescine is linked to the complex of J158_02636 [potI] + J158_02638 [potG] + J158_02642 [potF] + J158_02637 [potH] (relation type not given).
- Lipopolysaccharide is linked to the complex of J158_03135 [lptB] + J158_03715 [lptG] + J158_03716 [lptF] (relation type not given).
- Heme is linked to the complex of J158_02486 [ccmA] + J158_02487 [ccmB] + J158_01820 [ccmC]/J158_02488 [ccmC] (relation type not given).
- Maltose/Maltodextrin is linked to J158_02220 [msmX] (relation type not given).
- Betaine/Choline/L-Proline is linked to the complex of J158_00296 [opuA] + J158_00297 [opuC] (relation type not given).
- Galactose oligosaccharide/Cyclomaltodextrin/Maltodextrin is linked to J158_02220 [msmX] (relation type not given).
- Melibiose/Raffinose/Isomaltotriose is linked to J158_02220 [msmX] (relation type not given).
- Mannitol/D-Sorbitol is linked to J158_02220 [msmX] (relation type not given).
- D-Methionine is linked to the complex of J158_03830 [metN] + J158_03829 [metI] + J158_03828 [metQ] (relation type not given).
- Sucrose/Maltose/alpha,alpha-Trehalose is linked to J158_02220 [msmX] (relation type not given).
- Cellobiose is linked to J158_02220 [msmX] (relation type not given).
- alpha-1,5-L-Arabinobiose/alpha-1,5-L-Arabinotriose/alpha-1,5-L-Arabinotetraose is linked to J158_02220 [msmX] (relation type not given).
- Chitobiose is linked to J158_02220 [msmX] (relation type not given).
- Phospholipid is linked to the complex of J158_03732 [mlaF]/J158_04474 [mlaF] + J158_03731 [mlaE]/J158_04475 [mlaE] + J158_04477 [mlaC] + J158_03733 [mlaD]/J158_04476 [mlaD] + J158_04478 [mlaB] (relation type not given).
- D-Glucose/D-Mannose is linked to J158_02220 [msmX] (relation type not given).

Genes
- J158_01140: sulfate/thiosulfate-binding protein [K23163]
- J158_01141: sulfate ABC transporter, permease protein CysT [K02046]
- J158_01142: sulfate ABC transporter, permease protein CysW [K02047]
- J158_01143: sulfate ABC transporter, ATP-binding protein [K02045; EC 7.3.2.3]
- J158_00953: ABC-type nitrate/sulfonate/bicarbonate transport system, periplasmic component [K15553]
- J158_00973: ABC transporter, substrate-binding protein, aliphatic sulfonates family [K15553]
- J158_03361: ABC transporter, substrate-binding protein, aliphatic sulfonates family [K15553]
- J158_00951: ABC-type nitrate/sulfonate/bicarbonate transport system, permease component [K15554]
- J158_00972: ABC-type nitrate/sulfonate/bicarbonate transport system, permease component [K15554]
- J158_03360: ABC-type nitrate/sulfonate/bicarbonate transport system, permease component [K15554]
- J158_00952: ABC-type nitrate/sulfonate/bicarbonate transport system, ATPase component [K15555; EC 7.6.2.14]
- J158_00971: ABC-type nitrate/sulfonate/bicarbonate transport system, ATPase component [K15555; EC 7.6.2.14]
- J158_03359: ABC-type nitrate/sulfonate/bicarbonate transport system, ATPase component [K15555; EC 7.6.2.14]
- J158_03521: molybdenum ABC transporter, periplasmic molybdate-binding protein [K02020]
- J158_03638: ABC-type molybdate transport system, periplasmic component [K02020]
- J158_03522: molybdate ABC transporter, permease protein [K02018]
- J158_03523: molybdenum ABC transporter, ATP-binding protein [K02017; EC 7.3.2.5]
- J158_03645: ABC-type Fe3+ transport system, periplasmic component [K02012]
- J158_02642: Spermidine/putrescine-binding periplasmic protein [K11073]
- J158_02636: ABC-type spermidine/putrescine transport system, permease component II [K11074]
- J158_02637: ABC-type spermidine/putrescine transport system, permease component I [K11075]
- J158_02638: spermidine/putrescine ABC transporter ATP-binding subunit [K11076; EC 7.6.2.16]
- J158_00297: Periplasmic glycine betaine/choline-binding (lipo)protein of an ABC-type transport system (osmoprotectant binding protein) [K05845]
- J158_00296: ABC-type proline/glycine betaine transport system, ATPase component [K05847; EC 7.6.2.9]
- J158_02220: carbohydrate ABC transporter ATP-binding protein, CUT1 family [K10112; EC 7.5.2.-]
- J158_04477: ABC-type transport system auxiliary component [K07323]
- J158_03733: ABC-type transport system periplasmic component [K02067]
- J158_04476: ABC-type transport system periplasmic component [K02067]
- J158_03731: conserved hypothetical integral membrane protein [K02066]
- J158_04475: conserved hypothetical integral membrane protein [K02066]
- J158_04478: putative NTP binding protein (contains STAS domain) [K07122]
- J158_03732: ABC-type transport system ATPase component [K02065]
- J158_04474: ABC-type transport system ATPase component [K02065]
- J158_01724: phosphate ABC transporter substrate-binding protein, PhoT family [K02040]
- J158_01725: phosphate ABC transporter substrate-binding protein, PhoT family [K02040]
- J158_01723: phosphate ABC transporter membrane protein 1, PhoT family [K02037]
- J158_01722: phosphate ABC transporter membrane protein 2, PhoT family [K02038]
- J158_01721: phosphate ABC transporter ATP-binding protein, PhoT family [K02036; EC 7.3.2.1]
- J158_03828: ABC-type metal ion transport system, periplasmic component/surface antigen [K02073]
- J158_03829: ABC-type metal ion transport system, permease component [K02072]
- J158_03830: ABC-type metal ion transport system, ATPase component [K02071]
- J158_03763: ABC-type polysaccharide/polyol phosphate export system, permease component [K09690]
- J158_03762: ABC-type polysaccharide/polyol phosphate transport system, ATPase component [K09691; EC 7.5.2.14]
- J158_04182: ABC-type Na+ efflux pump, permease component [K09696]
- J158_04183: ABC-type Na+ transport system, ATPase component [K09697; EC 7.2.2.4]
- J158_02230: lipoprotein releasing system, transmembrane protein, LolC/E family [K09808]
- J158_02231: lipoprotein releasing system, ATP-binding protein [K09810; EC 7.6.2.-]
- J158_01819: heme exporter protein CcmD [K02196]
- J158_02489: Heme exporter protein D (CcmD) [K02196]
- J158_01820: heme exporter protein CcmC [K02195]
- J158_02488: heme exporter protein CcmC [K02195]
- J158_02487: heme exporter protein CcmB [K02194]
- J158_02486: heme ABC exporter, ATP-binding protein CcmA [K02193; EC 7.6.2.5]
- J158_03716: putative permease [K07091]
- J158_03715: putative permease [K11720]
- J158_03135: ABC-type (unclassified) transport system, ATPase component [K06861; EC 7.5.2.5]
- J158_03981: cell division protein FtsX [K09811]
- J158_03982: cell division ATP-binding protein FtsE [K09812]
- J158_02236: lipid A export permease/ATP-binding protein MsbA [K11085; EC 7.5.2.6]
- J158_02354: type I secretion system ABC transporter, HlyB family [K11004]
- J158_04344: ABC-type bacteriocin/lantibiotic exporter [K13409]
- J158_02965: ABC-type multidrug transport system, ATPase and permease component [K18893]
- J158_02497: thiol reductant ABC exporter, CydC subunit [K16012]
- J158_02498: thiol reductant ABC exporter, CydD subunit [K16013]
